Selenoamino acid metabolism in an organism or community that the file does not name
Subsystem of SRR9222354.asm1 (Gibbons-Lab/2021_microbiome_course_data), a genome-scale metabolic model of an organism or community that the file does not name. It holds 4 reactions and 2 genes.
The model file names no subsystems; reactions are grouped by the subsystem or pathway that their identifiers have in BiGG, VMH, KEGG or MetaCyc, so a group may be only a fragment of its pathway.

1. Selenate adenylyltransferase (SELADT), EC 2.7.7.4
   ATP + H+ + Selenate → Adenylylselenate + Diphosphate  (cytosol)

2. Adenylyl-selenate kinase (ADSELK), EC 2.7.1.25
   Adenylylselenate + ATP → 3'-Phosphoadenylylselenate + ADP + H+  (cytosol)

3. O3-Acetyl-L-serine acetate-lyase (adding hydrogen sulfide), cytosol (ACSERL), EC 2.5.1.47
   O-Acetyl-L-serine + Selenide → Acetate + Selenocysteine  (cytosol)
   Genes: k79_17_42

4. Selenocysteine lyase (nadph) (SELCYSLY3)
   NADPH + Selenocysteine → L-Alanine + NADP+ + Selenide  (cytosol)
   Genes: k79_48_30

Genes: k79_17_42, k79_48_30